Bacterial secretion system - Buchnera aphidicola JF98 (Acyrthosiphon pisum)
KEGG pathway baw03070
Organism: Buchnera aphidicola JF98 (Acyrthosiphon pisum) (Prokaryotes > Bacteria > Enterobacteria > Buchnera)
Genes are placed on KEGG's reference pathway by orthology. The organism may not use every step.
Class: Environmental Information Processing > Membrane transport

Genes
secE (CWU_00240): preprotein translocase subunit SecE [K03073]
secG (CWU_02485): preprotein translocase subunit SecG [K03075]
secY (CWU_03290): preprotein translocase subunit SecY [K03076]
CWU_00860: subunit of SecD-SecF-Yajc-YidC secretion complex [K03210]
CWU_01295: preprotein translocase subunit SecA [K03070; EC 7.4.2.8]
CWU_00135: cell division protein FtsY [K03110]
CWU_00295: preprotein translocase subunit SecB [K03071]
